# Cardiolipin Biosynthesis CL(16:1(9Z)/16:1(9Z)/18:0/20:2(11Z,14Z)) (SMP0209756)

Organism: Homo sapiens
Category: Metabolite Pathway / Metabolic

## Summary
Cardiolipin (CL) is an important component of the inner mitochondrial membrane where it constitutes about 20% of the total lipid composition. It is essential for the optimal function of numerous enzymes that are involved in mitochondrial energy metabolism (Wikipedia). Cardiolipin biosynthesis occurs mainly in the mitochondria, but there also exists an alternative synthesis route for CDP-diacylglycerol that takes place in the endoplasmic reticulum. This second route may supplement this pathway. All membrane-localized enzymes are coloured dark green in the image. First, dihydroxyacetone phosphate (or glycerone phosphate) from glycolysis is used by the cytosolic enzyme glycerol-3-phosphate dehydrogenase [NAD(+)] to synthesize sn-glycerol 3-phosphate. Second, the mitochondrial outer membrane enzyme glycerol-3-phosphate acyltransferase esterifies an acyl-group to the sn-1 position of sn-glycerol 3-phosphate to form 1-acyl-sn-glycerol 3-phosphate (lysophosphatidic acid or LPA). Third, the enzyme 1-acyl-sn-glycerol-3-phosphate acyltransferase converts LPA into phosphatidic acid (PA or 1,2-diacyl-sn-glycerol 3-phosphate) by esterifying an acyl-group to the sn-2 position of the glycerol backbone. PA is then transferred to the inner mitochondrial membrane to continue cardiolipin synthesis. Fourth, magnesium-dependent phosphatidate cytidylyltransferase catalyzes the conversion of PA into CDP-diacylglycerol. Fifth, CDP-diacylglycerol--glycerol-3-phosphate 3-phosphatidyltransferase synthesizes phosphatidylglycerophosphate (PGP). Sixth, phosphatidylglycerophosphatase and protein-tyrosine phosphatase dephosphorylates PGP to form phosphatidylglycerol (PG). Last, cardiolipin synthase catalyzes the synthesis of cardiolipin by transferring a phosphatidyl group from a second CDP-diacylglycerol to PG. It requires a divalent metal cation cofactor.

## Reactions among these elements
1. Dihydroxyacetone phosphate + NADH => Glycerol 3-phosphate + NAD; enzyme: Glycerol-3-phosphate dehydrogenase [NAD(+)], cytoplasmic (GPD1)
2. Palmitoleyl-CoA + Glycerol 3-phosphate => Coenzyme A + LysoPA(16:1(9Z)/0:0); enzyme: Glycerol-3-phosphate acyltransferase (GPAM), glycerol-3-phosphate acyltransferase
3. LysoPA(16:1(9Z)/0:0) + Palmitoleyl-CoA => PA(16:1(9Z)/16:1(9Z)) + Coenzyme A; enzyme: 1-Acyl-sn-glycerol-3-phosphate acyltransferase epsilon (AGPAT5)
4. Cytidine triphosphate + PA(16:1(9Z)/16:1(9Z)) => Pyrophosphate + CDP-DG(16:1(9Z)/16:1(9Z)); enzyme: Phosphatidate cytidylyltransferase 2 (CDS2)
5. CDP-DG(16:1(9Z)/16:1(9Z)) + Glycerol 3-phosphate => PGP(16:1(9Z)/16:1(9Z)) + Cytidine monophosphate; enzyme: CDP-diacylglycerol--glycerol-3-phosphate 3-phosphatidyltransferase, mitochondrial (PGS1)

## Proteins
Glycerol-3-phosphate dehydrogenase [NAD(+)], cytoplasmic (GPD1, P21695); 1-Acyl-sn-glycerol-3-phosphate acyltransferase epsilon (AGPAT5, Q9NUQ2); Phosphatidate cytidylyltransferase 2 (CDS2, O95674); CDP-diacylglycerol--glycerol-3-phosphate 3-phosphatidyltransferase, mitochondrial (PGS1, Q32NB8); Phosphatidylglycerophosphatase and protein-tyrosine phosphatase 1 (PTPMT1, Q8WUK0); Cardiolipin synthase (CRLS1, Q9UJA2)

## Metabolites
CDP-DG(16:1(9Z)/16:1(9Z)); Cytidine monophosphate; Cytidine triphosphate; Dihydroxyacetone phosphate; Glycerol 3-phosphate; LysoPA(16:1(9Z)/0:0); NAD; NADH; PA(16:1(9Z)/16:1(9Z)); Palmitoleyl-CoA; PG(16:0/16:0); PGP(16:1(9Z)/16:1(9Z))

## References
PMID 16678169, PMID 21173190, PMID 22409430, PMID 18238778, PMID 16460752, PMID 24549054, PMID 7772607, PMID 14702039, PMID 17974005